Nucleotide salvage pathway in Staphylococcus aureus subsp aureus 21269
Subsystem of AGORA2 Staphylococcus aureus subsp aureus 21269, a genome-scale metabolic model of Staphylococcus aureus subsp aureus 21269, version 2.01. It holds 4 reactions and 4 genes.

1. Adenine Phosphoribosyltransferase, EC 2.4.2.7, 2.4.2.8
   Adenine + 5-Phospho-alpha-D-ribose 1-diphosphate → AMP + Diphosphate  (cytosol)
   Genes: SA21269_RS04885

2. Guanine Phosphoribosyltransferase, EC 2.4.2.22, 2.4.2.7, 2.4.2.8
   Guanine + 5-Phospho-alpha-D-ribose 1-diphosphate → GMP + Diphosphate  (cytosol)
   Genes: SA21269_RS08975

3. Hypoxanthine Phosphoribosyltransferase (Hypoxanthine), EC 2.4.2.8
   Hypoxanthine + 5-Phospho-alpha-D-ribose 1-diphosphate → IMP + Diphosphate  (cytosol)
   Genes: SA21269_RS08975

4. uracil phosphoribosyltransferase, EC 2.4.2.9
   5-Phospho-alpha-D-ribose 1-diphosphate + uracil → Diphosphate + UMP  (cytosol)
   Genes: SA21269_RS10140 and (SA21269_RS10140 or SA21269_RS17730)

Genes: SA21269_RS04885, SA21269_RS08975, SA21269_RS10140, SA21269_RS17730